One subsystem of Generated by homology with MetaCyc database (JunGeng/Microbiota-D3), a genome-scale metabolic model of Anaerostipes caccae L1-92: 9 reactions and 16 genes.

- hydrogencarbonate + H+ ⇌ CO2 + H2O in the system. carbonic anhydrase;carbonate dehydratase;beta-carbonic anhydrase (EC 4.2.1.1), encoded by LCQ53_RS11090 [WP_006566450.1]. PMID 2433278.
- beta-D-fructose 1,6-bisphosphate ⇌ glycerone phosphate + D-glyceraldehyde 3-phosphate in the system. fructose-bisphosphate aldolase;fructose-1,6-bisphosphate aldolase;D-fructose-1,6-bisphosphate D-glyceraldehyde-3-phosphate-lyase (glycerone-phosphate-forming);fructose bisphosphate aldolase;D-fructose 1,6-bisphosphate aldolase (EC 4.1.2.13), encoded by fba [WP_006567467.1].
- D-glyceraldehyde 3-phosphate ⇌ glycerone phosphate in the system. triose phosphate isomerase;D-glyceraldehyde-3-phosphate aldose-ketose-isomerase;triosephosphate isomerase;triose-phosphate isomerase (EC 5.3.1.1), encoded by LCQ53_RS13415 [WP_006565429.1] or WP_006568350.1 or LCQ53_RS04385 [WP_009290960.1] or tpiA [WP_039930792.1].
- 2-phospho-D-glycerate ⇌ 3-phospho-D-glycerate in the system. 2,3-bisphosphoglycerate-independent phosphoglycerate mutase;2,3-bisphosphoglycerate-dependent phosphoglycerate mutase;cofactor-independent phosphoglycerate mutase (EC 5.4.2.12), encoded by WP_006568554.1 or gpmI [WP_009291157.1].
- 2-phospho-D-glycerate ⇌ phosphoenolpyruvate + H2O in the system. enolase;phosphoglycerate enolase;phosphopyruvate hydratase (EC 4.2.1.11), encoded by eno [WP_006566048.1] or WP_006566916.1 or WP_039946055.1.
- ADP + phosphoenolpyruvate + H+ → ATP + pyruvate in the system. pyruvate kinase (EC 2.7.1.40), encoded by WP_006565881.1.
- coenzyme A + 2 Oxidized-ferredoxins + pyruvate ⇌ acetyl-CoA + CO2 + H+ + 2 Reduced-ferredoxins in the system. pyruvate synthase;pyruvate:ferredoxin oxidoreductase;pyruvate ferredoxin oxidoreductase;pyruvate-ferredoxin oxidoreductase (EC 1.2.7.1), encoded by WP_006566340.1.
- ATP + hydrogencarbonate + pyruvate → ADP + oxaloacetate + H+ + phosphate in the system. pyruvate carboxylase (EC 6.4.1.1), encoded by WP_006568468.1 or WP_006568911.1.
- D-glucose-6-phosphate ⇌ beta-D-fructofuranose 6-phosphate in the system. phosphohexose isomerase;phosphoglucose isomerase;glucose-6-phosphate isomerase;Glucose-6-phosphate isomerase;glucose 6-phosphate isomerase (EC 5.3.1.9), encoded by LCQ53_RS07035 [WP_006568159.1].

Genes: LCQ53_RS11090, fba, WP_006568554.1, gpmI, WP_006566340.1, eno, WP_006566916.1, WP_039946055.1, LCQ53_RS13415, WP_006568350.1, LCQ53_RS04385, tpiA, WP_006568468.1, WP_006568911.1, LCQ53_RS07035, WP_006565881.1

Subsystem: gluconeogenesis II (Methanobacterium thermoautotrophicum)